2702.181 (emmamglass/Gardnerella_Pangenome): Amino sugar and nucleotide sugar metabolism
Organism: Gardnerella vaginalis
12 reactions and 10 genes.
The model file names no subsystems; reactions are grouped by the subsystem or pathway that their identifiers have in BiGG, VMH, KEGG or MetaCyc, so a group may be only a fragment of its pathway.
Gene identifiers with a prefix, such as vig:BKP57_05100, appear to be sequence matches in KEGG and can belong to other species.

reaction | equation | compartment | EC | gene rule | PMID
chitobiose N-acetylglucosaminohydrolase | Chitobiose + H2O <=> 2 N-Acetyl-beta-D-glucosamine | cytosol | 3.2.1.52 | vig:BKP57_05100 | -
N-Acetyl-D-glucosamine-6-phosphate amidohydrolase | N-Acetyl-D-glucosamine 6-phosphate + H2O <=> Acetate + D-Glucosamine phosphate | cytosol | 3.5.1.25 | gvg:HMPREF0421_20182 | -
Phosphoglucosamine Mutase | D-Glucosamine phosphate <=> D-Glucosamine1-phosphate | cytosol | 5.4.2.10 | gva:HMPREF0424_1148 | -
Glucosamine-1-Phosphate N-Acetyltransferase | D-Glucosamine1-phosphate + Acetyl-CoA => CoA + H+ + N-Acetyl-D-glucosamine1-phosphate | cytosol | 2.3.1.157 | gva:HMPREF0424_1013 | -
Udp-N-Acetylglucosamine Diphosphorylase | UTP + N-Acetyl-D-glucosamine1-phosphate <=> UDP-N-acetylglucosamine + PPi | cytosol | 2.7.7.23 | gva:HMPREF0424_1013 | -
Phosphoenolpyruvate:Udp-N-Acetyl-D-Glucosamine 1-Carboxyvinyl-Transferase | UDP-N-acetylglucosamine + Phosphoenolpyruvate => UDP-N-acetylglucosamine enolpyruvate + Phosphate | cytosol | 2.5.1.7 | gva:HMPREF0424_0206 | -
UDP-N-acetylmuramate:NADP+ oxidoreductase | NADP + UDP-MurNAc <=> UDP-N-acetylglucosamine enolpyruvate + NADPH + H+ | cytosol | 1.1.1.158, 1.3.1.98 | gva:HMPREF0424_0240 | -
UDP-N-acetylmuramate:NADP+ oxidoreductase | UDP-MurNAc + NAD <=> NADH + H+ + UDP-N-acetylglucosamine enolpyruvate | cytosol | 1.1.1.158, 1.3.1.98 | gva:HMPREF0424_0240 | -
D-Glucosamine-6-Phosphate Aminohydrolase (Ketol Isomerizing) | H2O + D-Glucosamine phosphate <=> NH3 + 6-O-phosphonato-beta-D-fructofuranose | cytosol | 3.5.99.6 | gvh:HMPREF9231_0060 | -
N-Acetyl-D-glucosamine 6-phosphate 2-epimerase | N-Acetyl-D-glucosamine 6-phosphate <=> N-Acetylmannosamine 6-phosphate | cytosol | 5.1.3.9 | gvg:HMPREF0421_20175 | -
[1,4-(N-Acetyl-beta-D-glucosaminyl)]n glycanohydrolase | H2O <=> N-Acetyl-D-glucosaminide | cytosol | 3.2.1.14 | edu:LIU_11700 or roc:HF520_08005 | -
[1,4-(N-Acetyl-beta-D-glucosaminyl)]n glycanohydrolase | H2O => N-Acetyl-beta-D-glucosamine | cytosol | 3.2.1.14 | edu:LIU_11700 or roc:HF520_08005 | -